# Histidine metabolism - Listeria monocytogenes 6179 (serotype 1/2a)
KEGG pathway lmoq00340
Organism: Listeria monocytogenes 6179 (serotype 1/2a) (Prokaryotes > Bacteria > Bacilli > Listeria)
Genes are placed on KEGG's reference pathway by orthology. The organism may not use every step.
Class: Metabolism > Amino acid metabolism

Histidine biosynthesis, PRPP => histidine (module M00026, complete in this genome)
1. 5-Phospho-alpha-D-ribose 1-diphosphate <=> 1-(5-Phospho-D-ribosyl)-ATP. 1-(5-Phospho-D-ribosyl)-ATP + Diphosphate <=> ATP + 5-Phospho-alpha-D-ribose 1-diphosphate (R01071, EC 2.4.2.17). Catalysed by ATP phosphoribosyltransferase: hisG (LM6179_00873); ATP phosphoribosyltransferase regulatory subunit: LM6179_00874.
2. 1-(5-Phospho-D-ribosyl)-ATP => Phosphoribosyl-AMP. 1-(5-Phospho-D-ribosyl)-ATP + H2O <=> Phosphoribosyl-AMP + Diphosphate (R04035, EC 3.6.1.31). Catalysed by phosphoribosyl-ATP pyrophosphohydrolase: hisE (LM6179_00866).
3. Phosphoribosyl-AMP => 5-(5-Phospho-D-ribosylaminoformimino)-1-(5-phosphoribosyl)-imidazole-4-carboxamide. Phosphoribosyl-AMP + H2O <=> 5-(5-Phospho-D-ribosylaminoformimino)-1-(5-phosphoribosyl)-imidazole-4-carboxamide (R04037, EC 3.5.4.19). Catalysed by phosphoribosyl-AMP cyclohydrolase: hisI (LM6179_00867).
4. 5-(5-Phospho-D-ribosylaminoformimino)-1-(5-phosphoribosyl)-imidazole-4-carboxamide <=> N-(5'-Phospho-D-1'-ribulosylformimino)-5-amino-1-(5''-phospho-D-ribosyl)-4-imidazolecarboxamide (R04640, EC 5.3.1.16). Catalysed by phosphoribosylformimino-5-aminoimidazole carboxamide ribotide isomerase: hisA (LM6179_00869).
5. N-(5'-Phospho-D-1'-ribulosylformimino)-5-amino-1-(5''-phospho-D-ribosyl)-4-imidazolecarboxamide => D-erythro-1-(Imidazol-4-yl)glycerol 3-phosphate. N-(5'-Phospho-D-1'-ribulosylformimino)-5-amino-1-(5''-phospho-D-ribosyl)-4-imidazolecarboxamide + L-Glutamine <=> D-erythro-1-(Imidazol-4-yl)glycerol 3-phosphate + 1-(5'-Phosphoribosyl)-5-amino-4-imidazolecarboxamide + L-Glutamate (R04558, EC 4.3.2.10). Catalysed by imidazole glycerol-phosphate synthase subunit HisF: hisF (LM6179_00868); imidazole glycerol-phosphate synthase subunit HisH: hisH (LM6179_00870).
6. D-erythro-1-(Imidazol-4-yl)glycerol 3-phosphate => 3-(Imidazol-4-yl)-2-oxopropyl phosphate. D-erythro-1-(Imidazol-4-yl)glycerol 3-phosphate <=> 3-(Imidazol-4-yl)-2-oxopropyl phosphate + H2O (R03457, EC 4.2.1.19). Catalysed by imidazoleglycerol-phosphate dehydratase: hisB (LM6179_00871).
7. 3-(Imidazol-4-yl)-2-oxopropyl phosphate <=> L-Histidinol phosphate. L-Histidinol phosphate + 2-Oxoglutarate <=> 3-(Imidazol-4-yl)-2-oxopropyl phosphate + L-Glutamate (R03243, EC 2.6.1.9). Catalysed by histidinol-phosphate aminotransferase: hisC (LM6179_02694).
8. L-Histidinol phosphate => L-Histidinol. L-Histidinol phosphate + H2O <=> L-Histidinol + Orthophosphate (R03013, EC 3.1.3.15). Catalysed by histidinol-phosphatase (PHP family): hisJ (LM6179_00875).
9. L-Histidinol => L-Histidinal. L-Histidinol + NAD+ <=> L-Histidinal + NADH + H+ (R03012, EC 1.1.1.23). Catalysed by histidinol dehydrogenase: hisD (LM6179_00872).
10. L-Histidinal => L-Histidine. L-Histidinal + H2O + NAD+ <=> L-Histidine + NADH + H+ (R01163, EC 1.1.1.23). Catalysed by histidinol dehydrogenase: hisD.

Modules complete in this genome
* Histidine biosynthesis, PRPP => histidine (M00026)
